Murein Biosynthesis in an organism or community that the file does not name
Subsystem of Y_pseudotuberculosis (behzadk/ParaGEM), a genome-scale metabolic model of an organism or community that the file does not name. It holds 12 reactions and 10 genes.
The model file names no subsystems; reactions are grouped by the subsystem or pathway that their identifiers have in BiGG, VMH, KEGG or MetaCyc, so a group may be only a fragment of its pathway.

1. Murein D,D-carboxypeptidase (murein5p3p) (periplasm) (MDDCP5pp), EC 3.4.16.4
   H2O + Two linked disacharide pentapeptide and tripeptide murein units (uncrosslinked, middle of chain) → D-Alanine + Two linked disacharide tetrapeptide and tripeptide murein units (uncrosslinked, middle of chain)  (periplasm)
   Genes: AJJ59288_1 or AJJ60083_1 or AJJ60171_1

2. Murein L,D-carboxypeptidase (murein4p3p) (periplasm) (MLDCP2Bpp), EC 3.4.17.13
   H2O + Two linked disacharide tetrapeptide and tripeptide murein units (uncrosslinked, middle of chain) → D-Alanine + Two linked disacharide tripeptide murein units (uncrosslinked, middle of chain)  (periplasm)

3. Murein polymerizing transglycosylase (MPTG)
   2 Undecaprenyl-diphospho-N-acetylmuramoyl-(N-acetylglucosamine)-L-ala-D-glu-meso-2,6-diaminopimeloyl-D-ala-D-ala [cytosol] → 2 H+ [cytosol] + 2 Undecaprenyl diphosphate [cytosol] + Two linked disacharide pentapeptide murein units (uncrosslinked, middle of chain) [periplasm]
   Genes: AJJ57496_1 or AJJ58559_1 or AJJ58841_1 or AJJ59325_1 or (AJJ57496_1 and AJJ59899_1)

4. Murein crosslinking transpeptidase 1A:(A2pm->D-ala) (periplasm) (MCTP1App)
   Two linked disacharide pentapeptide murein units (uncrosslinked, middle of chain) → D-Alanine + Two disacharide linked murein units, pentapeptide crosslinked tetrapeptide (A2pm->D-ala) (middle of chain)  (periplasm)
   Genes: AJJ58559_1 or AJJ59325_1 or AJJ59700_1 or AJJ60598_1

5. Murein D,D-carboxypeptidase (murein5px4p) (periplasm) (MDDCP1pp), EC 3.4.16.4
   H2O + Two disacharide linked murein units, pentapeptide crosslinked tetrapeptide (A2pm->D-ala) (middle of chain) → D-Alanine + Two disacharide linked murein units, tetrapeptide corsslinked tetrapeptide (A2pm->D-ala) (middle of chain)  (periplasm)
   Genes: AJJ59288_1 or AJJ60083_1 or AJJ60171_1

6. Murein L,D-carboxypeptidase (murein5px4p) (periplasm) (MLDCP1App), EC 3.4.17.13
   H2O + Two disacharide linked murein units, pentapeptide crosslinked tetrapeptide (A2pm->D-ala) (middle of chain) → D-Alanyl-D-alanine + Two disacharide linked murein units, tripeptide crosslinked tetrapeptide (A2pm->D-ala) (middle of chain)  (periplasm)

7. Murein crosslinking transpeptidase 1B:(A2pm->A2pm) (periplasm) (MCTP1Bpp)
   Two linked disacharide pentapeptide murein units (uncrosslinked, middle of chain) → D-Alanyl-D-alanine + Two disacharide linked murein units, pentapeptide corsslinked tripeptide (A2pm->A2pm) (middle of chain)  (periplasm)
   Genes: AJJ58559_1 or AJJ59325_1

8. Murein D,D-carboxypeptidase (murein5p5p) (periplasm) (MDDCP3pp), EC 3.4.16.4
   H2O + Two linked disacharide pentapeptide murein units (uncrosslinked, middle of chain) → D-Alanine + Two linked disacharide pentapeptide and tetrapeptide murein units (uncrosslinked, middle of chain)  (periplasm)
   Genes: AJJ59288_1 or AJJ60083_1 or AJJ60171_1

9. Murein D,D-carboxypeptidase (murein5p4p) (periplasm) (MDDCP4pp), EC 3.4.16.4
   H2O + Two linked disacharide pentapeptide and tetrapeptide murein units (uncrosslinked, middle of chain) → D-Alanine + Two linked disacharide tetrapeptide murein units (uncrosslinked, middle of chain)  (periplasm)
   Genes: AJJ59288_1 or AJJ60083_1 or AJJ60171_1

10. Murein polymerizing transglycosylase 2 (three linked units) (MPTG2)
   Undecaprenyl-diphospho-N-acetylmuramoyl-(N-acetylglucosamine)-L-ala-D-glu-meso-2,6-diaminopimeloyl-D-ala-D-ala [cytosol] + Two linked disacharide pentapeptide murein units (uncrosslinked, middle of chain) [periplasm] → H+ [cytosol] + Undecaprenyl diphosphate [cytosol] + Three linked disacharide pentapeptide murein units (uncrosslinked, middle of chain) [periplasm]
   Genes: AJJ57496_1 or AJJ58559_1 or AJJ58841_1 or AJJ59325_1 or (AJJ57496_1 and AJJ59899_1)

11. Murein crosslinking transpeptidase 1A:(A2pm->D-ala) (periplasm) (MCTP2App)
   Three linked disacharide pentapeptide murein units (uncrosslinked, middle of chain) → 2 D-Alanine + Three disacharide linked murein units (pentapeptide crosslinked tetrapeptide (A2pm->D-ala) tetrapeptide corsslinked tetrapeptide (A2pm->D-ala)) (middle of chain)  (periplasm)
   Genes: AJJ58559_1 or AJJ59325_1 or AJJ59700_1 or AJJ60598_1

12. Murein D,D-carboxypeptidase (murein5px4px4p) (periplasm) (MDDCP2pp), EC 3.4.16.4
   H2O + Three disacharide linked murein units (pentapeptide crosslinked tetrapeptide (A2pm->D-ala) tetrapeptide corsslinked tetrapeptide (A2pm->D-ala)) (middle of chain) → D-Alanine + Three disacharide linked murein units (tetrapeptide crosslinked tetrapeptide (A2pm->D-ala) & tetrapeptide corsslinked tetrapeptide (A2pm->D-ala)) (middle of chain)  (periplasm)
   Genes: AJJ59288_1 or AJJ60083_1 or AJJ60171_1